Pathway: Inositol phosphate metabolism - Mesomycoplasma hyopneumoniae 7448
KEGG pathway mhp00562
Organism: Mesomycoplasma hyopneumoniae 7448 (Prokaryotes > Bacteria > Mycoplasmatota > Mesomycoplasma)
Derived from the reference map by orthology, which does not show that the pathway is active here.
Only part of this genome's gene assignments is listed here.
Class: Metabolism > Carbohydrate metabolism

Reactions:
- 2,4,6/3,5-Pentahydroxycyclohexanone <=> 3D-3,5/4-Trihydroxycyclohexane-1,2-dione. 2,4,6/3,5-Pentahydroxycyclohexanone <=> 3D-3,5/4-Trihydroxycyclohexane-1,2-dione + H2O (R02782, EC 4.2.1.44). Catalysed by inosose dehydratase: iolE (MHP7448_0230).
- 3D-3,5/4-Trihydroxycyclohexane-1,2-dione => 5-Deoxy-D-glucuronate. 3D-3,5/4-Trihydroxycyclohexane-1,2-dione + H2O <=> 5-Deoxy-D-glucuronate (R08603, EC 3.7.1.22). Catalysed by 3D-(3,5/4)-trihydroxycyclohexane-1,2-dione acylhydrolase (decyclizing): iolD (MHP7448_0229).
- 5-Deoxy-D-glucuronate <=> 2-Deoxy-5-keto-D-gluconic acid (R08503, EC 5.3.1.30). Catalysed by 5-deoxy-glucuronate isomerase: iolB (MHP7448_0227).
- 2-Deoxy-5-keto-D-gluconic acid => 2-Deoxy-5-keto-D-gluconic acid 6-phosphate. 2-Deoxy-5-keto-D-gluconic acid + ATP <=> 2-Deoxy-5-keto-D-gluconic acid 6-phosphate + ADP (R05661, EC 2.7.1.92). Catalysed by 5-dehydro-2-deoxygluconokinase: iolC (MHP7448_0226).
- 3-Oxopropanoate => Acetyl-CoA. 3-Oxopropanoate + CoA + NAD+ <=> Acetyl-CoA + CO2 + NADH + H+ (R00705, EC 1.2.1.18, 1.2.1.27). Catalysed by malonate-semialdehyde dehydrogenase (acetylating) / methylmalonate-semialdehyde dehydrogenase: MHP7448_0225.
- 3-Oxopropanoate => Acetyl-CoA. 3-Oxopropanoate + CoA + NADP+ <=> Acetyl-CoA + CO2 + NADPH + H+ (R00706, EC 1.2.1.18). Catalysed by malonate-semialdehyde dehydrogenase (acetylating) / methylmalonate-semialdehyde dehydrogenase: MHP7448_0225.
- Glycerone phosphate => D-Glyceraldehyde 3-phosphate. D-Glyceraldehyde 3-phosphate <=> Glycerone phosphate (R01015, EC 5.3.1.1). Catalysed by triosephosphate isomerase (TIM): tpiA (MHP7448_0102).
